# Glycine, serine and threonine metabolism - Neisseria meningitidis H44/76 (serogroup B)
KEGG pathway nmh00260
Organism: Neisseria meningitidis H44/76 (serogroup B) (Prokaryotes > Bacteria > Betaproteobacteria > Neisseria)
Genes are placed on KEGG's reference pathway by orthology. The organism may not use every step.
Class: Metabolism > Amino acid metabolism

Serine is derived from 3-phospho-D-glycerate, an intermediate of glycolysis, and glycine is derived from serine. Threonine is an essential amino acid, which animals cannot synthesize. In bacteria and plants, threonine is derived from aspartate.

## Threonine biosynthesis, aspartate => homoserine => threonine (module M00018, complete in this genome)
Step 1: L-Aspartate => 4-Phospho-L-aspartate. ATP + L-Aspartate <=> ADP + 4-Phospho-L-aspartate (R00480, EC 2.7.2.4). Catalysed by aspartate kinase: NMBH4476_0729.
Step 2: 4-Phospho-L-aspartate => L-Aspartate 4-semialdehyde. L-Aspartate 4-semialdehyde + Orthophosphate + NADP+ <=> 4-Phospho-L-aspartate + NADPH + H+ (R02291, EC 1.2.1.11). Catalysed by aspartate-semialdehyde dehydrogenase: asd (NMBH4476_2025).
Step 3: L-Aspartate 4-semialdehyde <=> L-Homoserine. L-Homoserine + NAD+ <=> L-Aspartate 4-semialdehyde + NADH + H+ (R01773, EC 1.1.1.3). Catalysed by homoserine dehydrogenase: NMBH4476_0986. Alternatively: L-Homoserine + NADP+ <=> L-Aspartate 4-semialdehyde + NADPH + H+ (R01775, EC 1.1.1.3). Catalysed by homoserine dehydrogenase: NMBH4476_0986.
Step 4: L-Homoserine => O-Phospho-L-homoserine. ATP + L-Homoserine <=> ADP + O-Phospho-L-homoserine (R01771, EC 2.7.1.39). Catalysed by homoserine kinase type II: thrB (NMBH4476_1971).
Step 5: O-Phospho-L-homoserine => L-Threonine. O-Phospho-L-homoserine + H2O <=> L-Threonine + Orthophosphate (R01466, EC 4.2.3.1). Catalysed by threonine synthase: thrC (NMBH4476_1124).

## Glycine cleavage system (module M00621, complete in this genome)
Step 1: Glycine + Lipoylprotein <=> [Protein]-S8-aminomethyldihydrolipoyllysine + CO2 (R03425, EC 1.4.4.2). Catalysed by glycine cleavage system P protein (glycine dehydrogenase): gcvP (NMBH4476_0546).
Step 2: [Protein]-S8-aminomethyldihydrolipoyllysine + Tetrahydrofolate <=> Dihydrolipoylprotein + 5,10-Methylenetetrahydrofolate + Ammonia (R04125, EC 2.1.2.10). Catalysed by glycine cleavage system T protein (aminomethyltransferase): gcvT (NMBH4476_1616).
Step 3: Dihydrolipoylprotein => Lipoylprotein. Dihydrolipoylprotein + NAD+ <=> Lipoylprotein + NADH + H+ (R03815, EC 1.8.1.4). Catalysed by dihydrolipoyl dehydrogenase: NMBH4476_0875, NMBH4476_1216, NMBH4476_1225.
Step 4: From the substrate of step 2: Glycine + Tetrahydrofolate => Ammonia + 5,10-Methylenetetrahydrofolate. Glycine + Tetrahydrofolate + NAD+ <=> 5,10-Methylenetetrahydrofolate + Ammonia + CO2 + NADH + H+ (R01221, EC 1.4.1.27). Catalysed by glycine cleavage system P protein (glycine dehydrogenase): gcvP; dihydrolipoyl dehydrogenase: NMBH4476_0875, NMBH4476_1216, NMBH4476_1225; glycine cleavage system T protein (aminomethyltransferase): gcvT; glycine cleavage system H protein: gcvH (NMBH4476_1615).

## Serine biosynthesis, glycerate-3P => serine (module M00020, partly present)
Step 1: 3-Phospho-D-glycerate <=> 3-Phosphonooxypyruvate. Reaction R01513. No gene is listed for this step.
Step 2: 3-Phosphonooxypyruvate <=> O-Phospho-L-serine. O-Phospho-L-serine + 2-Oxoglutarate <=> 3-Phosphonooxypyruvate + L-Glutamate (R04173, EC 2.6.1.52). Catalysed by phosphoserine aminotransferase: serC (NMBH4476_0587).
Step 3: O-Phospho-L-serine => L-Serine. O-Phospho-L-serine + H2O <=> L-Serine + Orthophosphate (R00582, EC 3.1.3.3). Catalysed by phosphoserine phosphatase: serB (NMBH4476_1194).

## Further reactions
- Glycine <=> L-Serine. 5,10-Methylenetetrahydrofolate + Glycine + H2O <=> Tetrahydrofolate + L-Serine (R00945, EC 2.1.2.1). Catalysed by glycine hydroxymethyltransferase: NMBH4476_1115.
- L-Serine => Pyruvate. L-Serine <=> Pyruvate + Ammonia (R00220, EC 4.3.1.17, 4.3.1.19). Catalysed by L-serine dehydratase: sdaA (NMBH4476_0210); threonine dehydratase: ilvA (NMBH4476_1296).
- L-Allothreonine => L-2-Amino-3-oxobutanoic acid. L-Allothreonine + NADP+ <=> L-2-Amino-3-oxobutanoic acid + NADPH + H+ (R10851, EC 1.1.1.381). Catalysed by 3-hydroxy acid dehydrogenase / malonic semialdehyde reductase: NMBH4476_1247.
- L-Threonine => 2-Oxobutanoate. L-Threonine <=> 2-Oxobutanoate + Ammonia (R00996, EC 4.3.1.19). Catalysed by threonine dehydratase: ilvA.
- L-Serine => Phosphatidylserine. CDP-diacylglycerol + L-Serine <=> CMP + Phosphatidylserine (R01800, EC 2.7.8.8). Catalysed by CDP-diacylglycerol---serine O-phosphatidyltransferase: pssA (NMBH4476_0897).
- L-Serine => L-Tryptophan. L-Serine + Indoleglycerol phosphate <=> L-Tryptophan + D-Glyceraldehyde 3-phosphate + H2O (R02722, EC 4.2.1.20). Catalysed by tryptophan synthase alpha chain: trpA (NMBH4476_1511); tryptophan synthase beta chain: trpB (NMBH4476_1489).
- D-Glycerate <=> Hydroxypyruvate. D-Glycerate + NAD+ <=> Hydroxypyruvate + NADH + H+ (R01388, EC 1.1.1.29). Catalysed by glycerate dehydrogenase: NMBH4476_0029.
- D-Glycerate => 2-Phospho-D-glycerate. D-Glycerate + ATP <=> 2-Phospho-D-glycerate + ADP (R08572, EC 2.7.1.165). Catalysed by glycerate 2-kinase: NMBH4476_0944.
- 2-Phospho-D-glycerate <=> 3-Phospho-D-glycerate (R01518, EC 5.4.2.11). Catalysed by 2,3-bisphosphoglycerate-dependent phosphoglycerate mutase: NMBH4476_0624.

## Modules complete in this genome
- Threonine biosynthesis, aspartate => homoserine => threonine (M00018)
- Glycine cleavage system (M00621)
